Transport reactions in Homo sapiens (part 3 of 19)
Subsystem of blankName (QuantitativeBiology/ai-hackathon-humangem), a genome-scale metabolic model of Homo sapiens. It holds 4157 reactions and 563 genes.

- 2-hydroxybutyrate [cytosol] + butyrate [extracellular] ⇌ 2-hydroxybutyrate [extracellular] + butyrate [cytosol]. MAR06012, encoded by SLC16A8 or SLC16A6 or SLC16A7 or SLC16A3 or SLC16A1 or SLC16A4 or SLC16A5. PMID 12739169.
- 2-hydroxybutyrate [cytosol] + retinoate [extracellular] ⇌ 2-hydroxybutyrate [extracellular] + retinoate [cytosol]. MAR06013, encoded by SLC16A8 or SLC16A6 or SLC16A7 or SLC16A3 or SLC16A1 or SLC16A4 or SLC16A5. PMID 12739169.
- 2-hydroxybutyrate [cytosol] + AKG [extracellular] ⇌ 2-hydroxybutyrate [extracellular] + AKG [cytosol]. MAR06030, encoded by SLC16A8 or SLC16A6 or SLC16A7 or SLC16A3 or SLC16A1 or SLC16A4 or SLC16A5. PMID 12739169.
- (R)-3-hydroxybutanoate [cytosol] + 2-hydroxybutyrate [extracellular] ⇌ (R)-3-hydroxybutanoate [extracellular] + 2-hydroxybutyrate [cytosol]. MAR06054, encoded by SLC16A8 or SLC16A6 or SLC16A7 or SLC16A3 or SLC16A1 or SLC16A4 or SLC16A5. PMID 12739169.
- (R)-3-hydroxybutanoate [extracellular] + H+ [extracellular] → (R)-3-hydroxybutanoate [cytosol] + H+ [cytosol]. MAR05018, encoded by SLC16A8 or SLC16A6 or SLC16A7 or SLC16A3 or SLC16A1 or SLC16A4 or SLC16A5. PMID 12739169, 18305372.
- (R)-3-hydroxybutanoate [cytosol] + pyruvate [extracellular] ⇌ (R)-3-hydroxybutanoate [extracellular] + pyruvate [cytosol]. MAR06021, encoded by SLC16A8 or SLC16A6 or SLC16A7 or SLC16A3 or SLC16A1 or SLC16A4 or SLC16A5. PMID 12739169.
- (R)-3-hydroxybutanoate [cytosol] + AKG [extracellular] ⇌ (R)-3-hydroxybutanoate [extracellular] + AKG [cytosol]. MAR06029, encoded by SLC16A8 or SLC16A6 or SLC16A7 or SLC16A3 or SLC16A1 or SLC16A4 or SLC16A5. PMID 12739169.
- (R)-3-hydroxybutanoate [cytosol] + acetate [extracellular] ⇌ (R)-3-hydroxybutanoate [extracellular] + acetate [cytosol]. MAR06036, encoded by SLC16A8 or SLC16A6 or SLC16A7 or SLC16A3 or SLC16A1 or SLC16A4 or SLC16A5. PMID 12739169.
- (R)-3-hydroxybutanoate [cytosol] + formate [extracellular] ⇌ (R)-3-hydroxybutanoate [extracellular] + formate [cytosol]. MAR06041, encoded by SLC16A8 or SLC16A6 or SLC16A7 or SLC16A3 or SLC16A1 or SLC16A4 or SLC16A5. PMID 12739169.
- (R)-3-hydroxybutanoate [cytosol] + propanoate [extracellular] ⇌ (R)-3-hydroxybutanoate [extracellular] + propanoate [cytosol]. MAR06045, encoded by SLC16A8 or SLC16A6 or SLC16A7 or SLC16A3 or SLC16A1 or SLC16A4 or SLC16A5. PMID 12739169.
- (R)-3-hydroxybutanoate [cytosol] + acetoacetate [extracellular] ⇌ (R)-3-hydroxybutanoate [extracellular] + acetoacetate [cytosol]. MAR06047, encoded by SLC16A8 or SLC16A6 or SLC16A7 or SLC16A3 or SLC16A1 or SLC16A4 or SLC16A5. PMID 12739169.
- (R)-3-hydroxybutanoate [cytosol] + L-lactate [extracellular] ⇌ (R)-3-hydroxybutanoate [extracellular] + L-lactate [cytosol]. MAR06050, encoded by SLC16A8 or SLC16A6 or SLC16A7 or SLC16A3 or SLC16A1 or SLC16A4 or SLC16A5. PMID 12739169.
- (R)-3-hydroxybutanoate [cytosol] + butyrate [extracellular] ⇌ (R)-3-hydroxybutanoate [extracellular] + butyrate [cytosol]. MAR06052, encoded by SLC16A8 or SLC16A6 or SLC16A7 or SLC16A3 or SLC16A1 or SLC16A4 or SLC16A5. PMID 12739169.
- (R)-3-hydroxybutanoate [cytosol] + retinoate [extracellular] ⇌ (R)-3-hydroxybutanoate [extracellular] + retinoate [cytosol]. MAR06053, encoded by SLC16A8 or SLC16A6 or SLC16A7 or SLC16A3 or SLC16A1 or SLC16A4 or SLC16A5. PMID 12739169.
- acetoacetate [cytosol] + retinoate [extracellular] ⇌ acetoacetate [extracellular] + retinoate [cytosol]. MAR06005, encoded by SLC16A8 or SLC16A6 or SLC16A7 or SLC16A3 or SLC16A1 or SLC16A4 or SLC16A5. PMID 12739169.
- acetoacetate [extracellular] + H+ [extracellular] → acetoacetate [cytosol] + H+ [cytosol]. MAR04976, encoded by SLC16A8 or SLC16A6 or SLC16A7 or SLC16A3 or SLC16A1 or SLC16A4 or SLC16A5. PMID 12107270, 12739169, 12829793, 17173541, 17245649, 18305372, 18375207, 8476015, 8557697, 9786900.
- acetoacetate [cytosol] + pyruvate [extracellular] ⇌ acetoacetate [extracellular] + pyruvate [cytosol]. MAR06000, encoded by SLC16A8 or SLC16A6 or SLC16A7 or SLC16A3 or SLC16A1 or SLC16A4 or SLC16A5. PMID 12739169.
- acetoacetate [cytosol] + formate [extracellular] ⇌ acetoacetate [extracellular] + formate [cytosol]. MAR06002, encoded by SLC16A8 or SLC16A6 or SLC16A7 or SLC16A3 or SLC16A1 or SLC16A4 or SLC16A5. PMID 12739169.
- acetoacetate [cytosol] + propanoate [extracellular] ⇌ acetoacetate [extracellular] + propanoate [cytosol]. MAR06003, encoded by SLC16A8 or SLC16A6 or SLC16A7 or SLC16A3 or SLC16A1 or SLC16A4 or SLC16A5. PMID 12739169.
- acetoacetate [extracellular] + L-lactate [cytosol] ⇌ acetoacetate [cytosol] + L-lactate [extracellular]. MAR06004, encoded by SLC16A8 or SLC16A6 or SLC16A7 or SLC16A3 or SLC16A1 or SLC16A4 or SLC16A5. PMID 12739169.
- acetoacetate [extracellular] + AKG [cytosol] ⇌ acetoacetate [cytosol] + AKG [extracellular]. MAR06025, encoded by SLC16A8 or SLC16A6 or SLC16A7 or SLC16A3 or SLC16A1 or SLC16A4 or SLC16A5. PMID 12739169.
- acetoacetate [cytosol] + butyrate [extracellular] ⇌ acetoacetate [extracellular] + butyrate [cytosol]. MAR06046, encoded by SLC16A8 or SLC16A6 or SLC16A7 or SLC16A3 or SLC16A1 or SLC16A4 or SLC16A5. PMID 12739169.
- butyrate [extracellular] ⇌ butyrate [cytosol]. MAR00155, encoded by SLC27A6 or FABP3 or SLC27A1 or CD36 or SLC27A3 or FABP2 or FABP1 or FABP7 or FABP5 or SLC27A4 or FABP6 or FABP4 or FABP12 or FABP9.
- butyrate [cytosol] + pyruvate [extracellular] ⇌ butyrate [extracellular] + pyruvate [cytosol]. MAR06019, encoded by SLC16A8 or SLC16A6 or SLC16A7 or SLC16A3 or SLC16A1 or SLC16A4 or SLC16A5. PMID 12739169.
- AKG [cytosol] + butyrate [extracellular] ⇌ AKG [extracellular] + butyrate [cytosol]. MAR06027, encoded by SLC16A8 or SLC16A6 or SLC16A7 or SLC16A3 or SLC16A1 or SLC16A4 or SLC16A5. PMID 12739169.
- AKG [cytosol] + formate [extracellular] ⇌ AKG [extracellular] + formate [cytosol]. MAR06023, encoded by SLC16A8 or SLC16A6 or SLC16A7 or SLC16A3 or SLC16A1 or SLC16A4 or SLC16A5. PMID 12739169.
- AKG [cytosol] + propanoate [extracellular] ⇌ AKG [extracellular] + propanoate [cytosol]. MAR06024, encoded by SLC16A8 or SLC16A6 or SLC16A7 or SLC16A3 or SLC16A1 or SLC16A4 or SLC16A5. PMID 12739169.
- AKG [cytosol] + L-lactate [extracellular] ⇌ AKG [extracellular] + L-lactate [cytosol]. MAR06026, encoded by SLC16A8 or SLC16A6 or SLC16A7 or SLC16A3 or SLC16A1 or SLC16A4 or SLC16A5. PMID 12739169.
- AKG [cytosol] + retinoate [extracellular] ⇌ AKG [extracellular] + retinoate [cytosol]. MAR06028, encoded by SLC16A8 or SLC16A6 or SLC16A7 or SLC16A3 or SLC16A1 or SLC16A4 or SLC16A5. PMID 12739169.
- AKG [cytosol] + 4-hydroxy-2-quinolinecarboxylic acid [extracellular] ⇌ 4-hydroxy-2-quinolinecarboxylic acid [cytosol] + AKG [extracellular]. Transport of Kynurenic Acid, encoded by SLC22A8 or SLC22A6.
- 4-hydroxy-2-quinolinecarboxylic acid [extracellular] ⇌ 4-hydroxy-2-quinolinecarboxylic acid [cytosol]. Transport of Kynurenic Acid, no gene assigned.
- 2-oxoadipate [cytosol] + AKG [extracellular] ⇌ AKG [cytosol] + 2-oxoadipate [extracellular]. Transport of 2-Oxoadipate by Alpha-Ketoglutarate Antiport (EC 3.1.1.4), no gene assigned.
- AKG [cytosol] + dehydroepiandrosterone sulfate [extracellular] → AKG [extracellular] + dehydroepiandrosterone sulfate [cytosol]. MAR09623, encoded by SLC22A7 or SLC22A11.
- AKG [extracellular] + homovanillate [cytosol] ⇌ AKG [cytosol] + homovanillate [extracellular]. Transport of Homovanillate by Oat3, encoded by SLC22A8. PMID 11967025, 12679720, 21865262.
- AKG [cytosol] + estrone 3-sulfate [extracellular] → AKG [extracellular] + estrone 3-sulfate [cytosol]. MAR09624, encoded by SLC22A7 or SLC22A11.
- AKG [extracellular] + 3-Hydroxy-Glutarate [cytosol] ⇌ AKG [cytosol] + 3-Hydroxy-Glutarate [extracellular]. Transport of 3-Hydroxy-Glutarate, Extracellular, Antiport, encoded by SLC22A8.
- AKG [cytosol] + L-2-aminoadipate [mitochondria] ⇌ AKG [mitochondria] + L-2-aminoadipate [cytosol]. MAR08022, encoded by SLC25A21.
- 2-oxoadipate [cytosol] + AKG [mitochondria] ⇌ 2-oxoadipate [mitochondria] + AKG [cytosol]. MAR04237, encoded by SLC25A21. PMID 14598172.
- AKG [cytosol] + succinate [mitochondria] ⇌ AKG [mitochondria] + succinate [cytosol]. MAR04851, encoded by SLC25A10. PMID 14598172, 17173541, 18406340, 10585886, 4424886, 4441366, 5099217, 8329439.
- AKG [cytosol] + malate [mitochondria] ⇌ AKG [mitochondria] + malate [cytosol]. MAR04852, encoded by SLC25A11. PMID 14598172, 17173541, 18406340, 10585886, 4424886, 4441366, 5099217, 8329439.
- AKG [mitochondria] + citrate [cytosol] + H+ [cytosol] → AKG [cytosol] + citrate [mitochondria] + H+ [mitochondria]. MAR06286, encoded by SLC25A1. PMID 14598172.
- AKG [cytosol] + Pi [mitochondria] → AKG [mitochondria] + Pi [cytosol]. MAR06330, encoded by SLC25A10. PMID 14598172, 10585886, 4424886, 4441366, 5099217, 8329439.
- AKG [mitochondria] + H+ [cytosol] + isocitrate [cytosol] → AKG [cytosol] + H+ [mitochondria] + isocitrate [mitochondria]. MAR06289, encoded by SLC25A1. PMID 14598172.
- AKG [cytosol] + isocitrate [peroxisome] → AKG [peroxisome] + isocitrate [cytosol]. MAR00713, encoded by HIF1A. PMID 16919238, 14598172, 18406340, 8132483, 16919238, 17173541.
- AKG [cytosol] ⇌ AKG [peroxisome]. MAR07797, no gene assigned.
- citrate [cytosol] + isocitrate [mitochondria] ⇌ citrate [mitochondria] + isocitrate [cytosol]. MAR04972, encoded by SLC25A1. PMID 14598172.
- citrate [mitochondria] + H+ [mitochondria] + malate [cytosol] → citrate [cytosol] + H+ [cytosol] + malate [mitochondria]. MAR04964, encoded by SLC25A1. PMID 14598172, 18406340, 8132483, 16919238, 17173541.
- citrate [mitochondria] + PEP [cytosol] ⇌ citrate [cytosol] + PEP [mitochondria]. MAR04971, encoded by SLC25A1. PMID 14598172.
- cis-aconitate [cytosol] + citrate [mitochondria] ⇌ cis-aconitate [mitochondria] + citrate [cytosol]. MAR06276, encoded by SLC25A1. PMID 14598172.
- cis-aconitate [cytosol] + isocitrate [mitochondria] ⇌ cis-aconitate [mitochondria] + isocitrate [cytosol]. MAR06277, encoded by SLC25A1. PMID 14598172.
- cis-aconitate [mitochondria] + PEP [cytosol] ⇌ cis-aconitate [cytosol] + PEP [mitochondria]. MAR06298, encoded by SLC25A1. PMID 14598172.
- AKG [mitochondria] + cis-aconitate [cytosol] + H+ [cytosol] → AKG [cytosol] + cis-aconitate [mitochondria] + H+ [mitochondria]. MAR06293, encoded by SLC25A1. PMID 14598172.
- AKG [cytosol] + isocitrate [mitochondria] ⇌ AKG [mitochondria] + isocitrate [cytosol]. Mitochondrial Carrier (Mc) Tcdb:2.A.29.7.2, encoded by SLC25A1. PMID 14598172, 16919238, 17173541, 18406340, 8132483.
- AKG [cytosol] + citrate [mitochondria] ⇌ AKG [mitochondria] + citrate [cytosol]. Mitochondrial Carrier (Mc) Tcdb:2.A.29.7.2, encoded by SLC25A1. PMID 14598172, 16919238, 17173541, 18406340, 8132483.
- AKG [cytosol] + cis-aconitate [mitochondria] ⇌ AKG [mitochondria] + cis-aconitate [cytosol]. Mitochondrial Carrier (Mc) Tcdb:2.A.29.7.2, encoded by SLC25A1. PMID 14598172, 16919238, 17173541, 18406340, 8132483.
- cis-aconitate [cytosol] + H+ [cytosol] + succinate [mitochondria] → cis-aconitate [mitochondria] + H+ [mitochondria] + succinate [cytosol]. MAR06294, encoded by SLC25A1. PMID 14598172.
- cis-aconitate [mitochondria] + succinate [cytosol] ⇌ cis-aconitate [cytosol] + succinate [mitochondria]. Mitochondrial Carrier (Mc) Tcdb:2.A.29.7.2, encoded by SLC25A1. PMID 14598172, 16919238, 17173541, 18406340, 8132483.
- cis-aconitate [cytosol] + H+ [cytosol] + malate [mitochondria] → cis-aconitate [mitochondria] + H+ [mitochondria] + malate [cytosol]. MAR06295, encoded by SLC25A1. PMID 14598172.
- cis-aconitate [mitochondria] + malate [cytosol] ⇌ cis-aconitate [cytosol] + malate [mitochondria]. Mitochondrial Carrier (Mc) Tcdb:2.A.29.7.2, encoded by SLC25A1. PMID 14598172, 16919238, 17173541, 18406340, 8132483.
- cis-aconitate [cytosol] + H+ [cytosol] + oxalate [mitochondria] → cis-aconitate [mitochondria] + H+ [mitochondria] + oxalate [cytosol]. MAR06296, encoded by SLC25A1. PMID 14598172.
- cis-aconitate [mitochondria] + oxalate [cytosol] ⇌ cis-aconitate [cytosol] + oxalate [mitochondria]. Mitochondrial Carrier (Mc) Tcdb:2.A.29.7.2, encoded by SLC25A1. PMID 14598172, 16919238, 17173541, 18406340, 8132483.
- cis-aconitate [cytosol] + 3 Na+ [cytosol] ⇌ 3 Na+ [extracellular] + cis-aconitate [extracellular]. Transport of Cis-Aconitate, Extracellular, no gene assigned.
- citrate [cytosol] + H+ [cytosol] + oxalate [mitochondria] → citrate [mitochondria] + H+ [mitochondria] + oxalate [cytosol]. MAR06288, encoded by SLC25A1. PMID 14598172.
- citrate [mitochondria] → citrate [cytosol]. MAR04957, no gene assigned.
- citrate [cytosol] + H+ [cytosol] + succinate [mitochondria] → citrate [mitochondria] + H+ [mitochondria] + succinate [cytosol]. MAR06287, encoded by SLC25A1. PMID 14598172.
- citrate [cytosol] + malate [mitochondria] ⇌ citrate [mitochondria] + malate [cytosol]. Citrate Transport, Mitochondrial (EC 4.2.1.56), encoded by SLC25A1. PMID 14598172.
- citrate [cytosol] + succinate [mitochondria] ⇌ citrate [mitochondria] + succinate [cytosol]. Mitochondrial Carrier (Mc) Tcdb:2.A.29.7.2, encoded by SLC25A1. PMID 14598172, 16919238, 17173541, 18406340, 8132483.
- citrate [mitochondria] + oxalate [cytosol] ⇌ citrate [cytosol] + oxalate [mitochondria]. Mitochondrial Carrier (Mc) Tcdb:2.A.29.7.2, encoded by SLC25A1. PMID 14598172, 16919238, 17173541, 18406340, 8132483.
- H+ [cytosol] + isocitrate [cytosol] + oxalate [mitochondria] → H+ [mitochondria] + isocitrate [mitochondria] + oxalate [cytosol]. MAR06292, encoded by SLC25A1. PMID 14598172.
- isocitrate [mitochondria] + PEP [cytosol] ⇌ isocitrate [cytosol] + PEP [mitochondria]. MAR06297, encoded by SLC25A1. PMID 14598172.
- H+ [cytosol] + isocitrate [cytosol] + succinate [mitochondria] → H+ [mitochondria] + isocitrate [mitochondria] + succinate [cytosol]. MAR06290, encoded by SLC25A1. PMID 14598172.
- isocitrate [mitochondria] + malate [cytosol] ⇌ isocitrate [cytosol] + malate [mitochondria]. Mitochondrial Carrier (Mc) Tcdb:2.A.29.7.2, encoded by SLC25A1. PMID 14598172, 16919238, 17173541, 18406340, 8132483.
- H+ [cytosol] + isocitrate [cytosol] + malate [mitochondria] → H+ [mitochondria] + isocitrate [mitochondria] + malate [cytosol]. MAR06291, encoded by SLC25A1. PMID 14598172.
- isocitrate [mitochondria] + succinate [cytosol] ⇌ isocitrate [cytosol] + succinate [mitochondria]. Mitochondrial Carrier (Mc) Tcdb:2.A.29.7.2, encoded by SLC25A1. PMID 14598172, 16919238, 17173541, 18406340, 8132483.
- isocitrate [cytosol] ⇌ isocitrate [peroxisome]. MAR06986, no gene assigned.
- isocitrate [mitochondria] + oxalate [cytosol] ⇌ isocitrate [cytosol] + oxalate [mitochondria]. Mitochondrial Carrier (Mc) Tcdb:2.A.29.7.2, encoded by SLC25A1. PMID 14598172, 16919238, 17173541, 18406340, 8132483.
- isocitrate [extracellular] ⇌ isocitrate [cytosol]. Transport of Isocitrate, no gene assigned.
- fumarate [cytosol] + succinate [mitochondria] ⇌ fumarate [mitochondria] + succinate [cytosol]. MAR04854, encoded by SLC25A10. PMID 14598172, 17173541, 18406340, 10585886, 4424886, 4441366, 5099217, 8329439.
- fumarate [cytosol] + malate [mitochondria] ⇌ fumarate [mitochondria] + malate [cytosol]. MAR04855, encoded by SLC25A11. PMID 14598172, 17173541, 18406340, 10585886, 4424886, 4441366, 5099217, 8329439.
- fumarate [cytosol] + thiosulfate [mitochondria] ⇌ fumarate [mitochondria] + thiosulfate [cytosol]. MAR06521, encoded by SLC25A10.
- fumarate [cytosol] + sulfite [mitochondria] ⇌ fumarate [mitochondria] + sulfite [cytosol]. MAR08741, encoded by SLC25A10.
- fumarate [cytosol] + sulfate [mitochondria] ⇌ fumarate [mitochondria] + sulfate [cytosol]. MAR08742, encoded by SLC25A10.
- 2 ATP [cytosol] + 2 H2O [cytosol] + sulfate [cytosol] → 2 ADP [cytosol] + 2 H+ [cytosol] + 2 Pi [cytosol] + sulfate [extracellular]. MAR01913, no gene assigned. PMID 15297262.
- HCO3- [cytosol] + sulfate [extracellular] → HCO3- [extracellular] + sulfate [cytosol]. MAR01914, encoded by SLC26A3 or SLC26A8 or SLC26A1 or SLC26A7 or SLC26A2 or SLC26A9 or SLC26A11. PMID 12759755.
- 3alpha,12alpha-dihydroxy-5beta-cholanate [cytosol] + HCO3- [extracellular] ⇌ HCO3- [cytosol] + 3alpha,12alpha-dihydroxy-5beta-cholanate [extracellular]. Transport of Deoxycholate, Antiport with Bicarbonate, no gene assigned. PMID 9334206.
- 2 HCO3- [cytosol] + sulfate [extracellular] → 2 HCO3- [extracellular] + sulfate [cytosol]. MAR04946, encoded by SLC26A3 or SLC26A8 or SLC26A1 or SLC26A7 or SLC26A2 or SLC26A9 or SLC26A11. PMID 12759755.
- HCO3- [extracellular] + taurodeoxycholate [cytosol] ⇌ HCO3- [cytosol] + taurodeoxycholate [extracellular]. Transport of Taurodeoxycholate, Antiport with Bicarbonate, no gene assigned. PMID 9334206.
- HCO3- [cytosol] + Na+ [cytosol] → HCO3- [extracellular] + Na+ [extracellular]. MAR05432, encoded by SLC4A7.
- HCO3- [extracellular] + 5beta-cholestane-3alpha,7alpha,12alpha,24s,25-pentol [cytosol] ⇌ HCO3- [cytosol] + 5beta-cholestane-3alpha,7alpha,12alpha,24s,25-pentol [extracellular]. Transport of 5Beta-Cholestane-3Alpha, 7Alpha, 12Alpha, 24S, 25-Pentol, Atiport with Bicarbonate, no gene assigned. PMID 9334206.
- HCO3- [cytosol] + 2 Na+ [cytosol] → HCO3- [extracellular] + 2 Na+ [extracellular]. MAR05448, encoded by SLC4A4 or SLC4A5. PMID 14722772.
- HCO3- [extracellular] + malonate [cytosol] ⇌ HCO3- [cytosol] + malonate [extracellular]. Malonate Transport, Antiport with Bicarbonate, no gene assigned. PMID 3627105.
- HCO3- [cytosol] + thyroxine [extracellular] → HCO3- [extracellular] + thyroxine [cytosol]. MAR06096, encoded by SLCO1A2 or SLCO4A1 or SLCO1B1 or SLCO1C1.
- HCO3- [cytosol] + 12-Dehydrocholic acid; 12-Oxodeoxycholic acid; 12oxo-3alpha,7alpha-Dihydroxy-5beta-cholan-24-oic acid [extracellular] ⇌ HCO3- [extracellular] + 12-Dehydrocholic acid; 12-Oxodeoxycholic acid; 12oxo-3alpha,7alpha-Dihydroxy-5beta-cholan-24-oic acid [cytosol]. 12-Dehydrocholic acid transport via bicarbonate countertransport, encoded by SLCO1B3 or SLCO1B1 or SLC51A or SLC51B. PMID 25210150, 26579438.
- ATP [cytosol] + H2O [cytosol] + 12-Dehydrocholic acid; 12-Oxodeoxycholic acid; 12oxo-3alpha,7alpha-Dihydroxy-5beta-cholan-24-oic acid [cytosol] → ADP [cytosol] + H+ [cytosol] + Pi [cytosol] + 12-Dehydrocholic acid; 12-Oxodeoxycholic acid; 12oxo-3alpha,7alpha-Dihydroxy-5beta-cholan-24-oic acid [extracellular]. 12-Dehydrocholic acid ABC bile acid transporter, encoded by ABCC2 or ABCB11 or ABCC3 or ABCC4. PMID 25210150, 26579438, 23506869.
- 2 Na+ [extracellular] + 12-Dehydrocholic acid; 12-Oxodeoxycholic acid; 12oxo-3alpha,7alpha-Dihydroxy-5beta-cholan-24-oic acid [extracellular] → 2 Na+ [cytosol] + 12-Dehydrocholic acid; 12-Oxodeoxycholic acid; 12oxo-3alpha,7alpha-Dihydroxy-5beta-cholan-24-oic acid [cytosol]. 12-Dehydrocholic acid transport via sodium cotransport, encoded by SLC10A1 or SLC10A2. PMID 25210150, 26579438.
- HCO3- [cytosol] + 3-Dehydrochenodeoxychollyc acid; 7oxo-3alpha-hydroxy-5beta-cholan-24-oic acid [extracellular] ⇌ HCO3- [extracellular] + 3-Dehydrochenodeoxychollyc acid; 7oxo-3alpha-hydroxy-5beta-cholan-24-oic acid [cytosol]. 3-Dehydrochenodeoxycholic acid transport via bicarbonate countertransport, encoded by SLCO1B3 or SLCO1B1 or SLC51A or SLC51B. PMID 25210150, 26579438.
- HCO3- [cytosol] + 3-Dehydrocholic acid; 3oxo-7alpha,12alpha-Dihydroxy-5beta-cholan-24-oic acid [extracellular] ⇌ HCO3- [extracellular] + 3-Dehydrocholic acid; 3oxo-7alpha,12alpha-Dihydroxy-5beta-cholan-24-oic acid [cytosol]. 3-Dehydrocholic acid  transport via bicarbonate countertransport, encoded by SLCO1B3 or SLCO1B1 or SLC51A or SLC51B. PMID 25210150, 26579438.
- HCO3- [cytosol] + 3-dehydro-Deoxycholate [extracellular] ⇌ HCO3- [extracellular] + 3-dehydro-Deoxycholate [cytosol]. 3-dehydro-deoxycholic acid transport via bicarbonate countertransport, encoded by SLCO1B3 or SLCO1B1 or SLC51A or SLC51B. PMID 25210150, 26579438.
- HCO3- [cytosol] + 3-dehydro-Lithocholate [extracellular] ⇌ HCO3- [extracellular] + 3-dehydro-Lithocholate [cytosol]. 3-dehydro-lithocholic acid transport via bicarbonate countertransport, encoded by SLCO1B3 or SLCO1B1 or SLC51A or SLC51B. PMID 25210150, 26579438.
- HCO3- [cytosol] + 7-Dehydrochenodeoxycholic acid; 7oxo-3alpha-hydroxy-5beta-cholan-24-oic acid [extracellular] ⇌ HCO3- [extracellular] + 7-Dehydrochenodeoxycholic acid; 7oxo-3alpha-hydroxy-5beta-cholan-24-oic acid [cytosol]. 7-Dehydrochenodeoxycholic acid transport via bicarbonate countertransport, encoded by SLCO1B3 or SLCO1B1 or SLC51A or SLC51B. PMID 25210150, 26579438.
- HCO3- [cytosol] + 7-Dehydrocholic acid; 7-Oxodeoxycholic acid; 7oxo-3alpha,12alpha-Dihydroxy-5beta-cholan-24-oic acid [extracellular] ⇌ HCO3- [extracellular] + 7-Dehydrocholic acid; 7-Oxodeoxycholic acid; 7oxo-3alpha,12alpha-Dihydroxy-5beta-cholan-24-oic acid [cytosol]. 7-Dehydrocholic acid transport via bicarbonate countertransport, encoded by SLCO1B3 or SLCO1B1 or SLC51A or SLC51B. PMID 25210150, 26579438.
- HCO3- [cytosol] + Cholic acid 3-sulfate [extracellular] ⇌ HCO3- [extracellular] + Cholic acid 3-sulfate [cytosol]. Cholic acid 3-sulfate transport via bicarbonate countertransport, encoded by SLCO1B3 or SLCO1B1. PMID 19131563.
- HCO3- [cytosol] + sulfochenodeoxycholate [extracellular] ⇌ HCO3- [extracellular] + sulfochenodeoxycholate [cytosol]. Chenodeoxycholic acid 3-sulfate transport via bicarbonate countertransport, encoded by SLCO1B3 or SLCO1B1. PMID 19131563.
- HCO3- [cytosol] + Coprostanol [extracellular] ⇌ HCO3- [extracellular] + Coprostanol [cytosol]. Coprostanol transport via bicarbonate countertransport, encoded by SLCO1B3 or SLCO1B1 or SLC51A or SLC51B. PMID 25210150, 26579438.
- HCO3- [cytosol] + Deoxycholic acid 3-sulfate [extracellular] ⇌ HCO3- [extracellular] + Deoxycholic acid 3-sulfate [cytosol]. Deoxycholic acid 3-sulfate transport via bicarbonate countertransport, encoded by SLCO1B3 or SLCO1B1. PMID 19131563.
- HCO3- [cytosol] + Glycocholic acid 3-sulfate [extracellular] ⇌ HCO3- [extracellular] + Glycocholic acid 3-sulfate [cytosol]. Glycocholic acid 3-sulfate transport via bicarbonate countertransport, encoded by SLCO1B3 or SLCO1B1. PMID 19131563.
- HCO3- [cytosol] + Glycochenodeoxycholic acid 3-sulfate [extracellular] ⇌ HCO3- [extracellular] + Glycochenodeoxycholic acid 3-sulfate [cytosol]. Glycochenodeoxycholic acid 3-sulfate via bicarbonate countertransport, encoded by SLCO1B3 or SLCO1B1. PMID 19131563.
- HCO3- [cytosol] + Glycodeoxycholic acid 3-sulfate [extracellular] ⇌ HCO3- [extracellular] + Glycodeoxycholic acid 3-sulfate [cytosol]. Glycodeoxycholic acid 3-sulfate via bicarbonate countertransport, encoded by SLCO1B3 or SLCO1B1. PMID 19131563.
- HCO3- [cytosol] + Glycoursodeoxycholic acid 3-sulfate [extracellular] ⇌ HCO3- [extracellular] + Glycoursodeoxycholic acid 3-sulfate [cytosol]. Glycoursodeoxycholic acid 3-sulfate via bicarbonate countertransport, encoded by SLCO1B3 or SLCO1B1. PMID 19131563.
- HCO3- [cytosol] + Hyocholic acid; gamma-Muricholate [extracellular] ⇌ HCO3- [extracellular] + Hyocholic acid; gamma-Muricholate [cytosol]. hyocholic acid transport via bicarbonate countertransport, encoded by SLCO1B3 or SLCO1B1 or SLC51A or SLC51B. PMID 25210150, 26579438.
- HCO3- [cytosol] + Isochenodeoxycholic acid; 3beta,7alpha-Dihydroxy-5beta-cholanic acid [extracellular] ⇌ HCO3- [extracellular] + Isochenodeoxycholic acid; 3beta,7alpha-Dihydroxy-5beta-cholanic acid [cytosol]. Isochenodeoxycholic acid transport via bicarbonate countertransport, encoded by SLCO1B3 or SLCO1B1 or SLC51A or SLC51B. PMID 25210150, 26579438.
- HCO3- [cytosol] + Isochenodeoxycholic acid; 3beta,7alpha,12alpha-Trihydroxy-5beta-cholanic acid [extracellular] ⇌ HCO3- [extracellular] + Isochenodeoxycholic acid; 3beta,7alpha,12alpha-Trihydroxy-5beta-cholanic acid [cytosol]. Isocholic acid transport via bicarbonate countertransport, encoded by SLCO1B3 or SLCO1B1 or SLC51A or SLC51B. PMID 25210150, 26579438.
- HCO3- [cytosol] + Lithocholic acid 3-sulfate [extracellular] ⇌ HCO3- [extracellular] + Lithocholic acid 3-sulfate [cytosol]. Lithocholic acid 3-sulfate transport via bicarbonate countertransport, encoded by SLCO1B3 or SLCO1B1. PMID 19131563.
- HCO3- [cytosol] + Taurocholic acid 3-sulfate [extracellular] ⇌ HCO3- [extracellular] + Taurocholic acid 3-sulfate [cytosol]. Taurocholic acid 3-sulfate transport via bicarbonate countertransport, encoded by SLCO1B3 or SLCO1B1. PMID 19131563.
- HCO3- [cytosol] + Taurochenodeoxycholic acid 3-sulfate [extracellular] ⇌ HCO3- [extracellular] + Taurochenodeoxycholic acid 3-sulfate [cytosol]. Taurochenodeoxycholic acid 3-sulfate transport via bicarbonate countertransport, encoded by SLCO1B3 or SLCO1B1. PMID 19131563.
- HCO3- [cytosol] + Taurodeoxycholic acid 3-sulfate [extracellular] ⇌ HCO3- [extracellular] + Taurodeoxycholic acid 3-sulfate [cytosol]. Taurodeoxycholic acid 3-sulfate transport via bicarbonate countertransport, encoded by SLCO1B3 or SLCO1B1. PMID 19131563.
- HCO3- [cytosol] + Taurohyocholic acid; N-(3alpha,6alpha,7alpha-Trihydroxy-5beta-cholan-24-oyl)taurine [extracellular] ⇌ HCO3- [extracellular] + Taurohyocholic acid; N-(3alpha,6alpha,7alpha-Trihydroxy-5beta-cholan-24-oyl)taurine [cytosol]. taurohyocholic acid transport via bicarbonate countertransport, encoded by SLCO1B3 or SLCO1B1 or SLC51A or SLC51B. PMID 25210150, 26579438.
- HCO3- [cytosol] + Tauroursodeoxycholic acid 3-sulfate [extracellular] ⇌ HCO3- [extracellular] + Tauroursodeoxycholic acid 3-sulfate [cytosol]. Tauroursodeoxycholic acid 3-sulfate transport via bicarbonate countertransport, encoded by SLCO1B3 or SLCO1B1. PMID 19131563.
- HCO3- [cytosol] + Ursocholic acid; 3alpha,7beta,12alpha-Trihydroxy-5beta-cholan-24-oic acid; 3alpha,7beta,12alpha-Trihydroxy-5beta-cholanic acid; 7beta-Hydroxyisocholic acid; 7-Epicholic acid [extracellular] ⇌ HCO3- [extracellular] + Ursocholic acid; 3alpha,7beta,12alpha-Trihydroxy-5beta-cholan-24-oic acid; 3alpha,7beta,12alpha-Trihydroxy-5beta-cholanic acid; 7beta-Hydroxyisocholic acid; 7-Epicholic acid [cytosol]. Ursocholic acid transport via bicarbonate countertransport, encoded by SLCO1B3 or SLCO1B1 or SLC51A or SLC51B. PMID 25210150, 26579438.
- HCO3- [cytosol] + Ursodeoxycholic acid 3-sulfate [extracellular] ⇌ HCO3- [extracellular] + Ursodeoxycholic acid 3-sulfate [cytosol]. Ursodeoxycholic acid 3-sulfate transport via bicarbonate countertransport, encoded by SLCO1B3 or SLCO1B1. PMID 19131563.
- HCO3- [cytosol] + ursodeoxycholate [extracellular] ⇌ HCO3- [extracellular] + ursodeoxycholate [cytosol]. Ursodeoxycholic acid transport via bicarbonate countertransport, encoded by SLCO1B3 or SLCO1B1 or SLC51A or SLC51B. PMID 25210150, 26579438.
- ATP [cytosol] + H2O [cytosol] + ursodeoxycholate [cytosol] → ADP [cytosol] + H+ [cytosol] + Pi [cytosol] + ursodeoxycholate [extracellular]. Transport of Bile Acid, Ursodeoxycholate, Active Transport, encoded by ABCC2 or ABCB11 or ABCC3 or ABCC4. PMID 19498215.
- 2 Na+ [extracellular] + ursodeoxycholate [extracellular] → 2 Na+ [cytosol] + ursodeoxycholate [cytosol]. Ursodeoxycholic acid transport via sodium cotransport, encoded by SLC10A1 or SLC10A2. PMID 25210150, 26579438.
- ATP [cytosol] + H2O [cytosol] + Ursodeoxycholic acid 3-sulfate [cytosol] → ADP [cytosol] + H+ [cytosol] + Pi [cytosol] + Ursodeoxycholic acid 3-sulfate [extracellular]. Ursodeoxycholic acid 3-sulfate ABC bile acid transporter, encoded by ABCC2 or ABCC3 or ABCG2 or ABCC4. PMID 19131563, 25210150.
- ATP [cytosol] + H2O [cytosol] + Ursocholic acid; 3alpha,7beta,12alpha-Trihydroxy-5beta-cholan-24-oic acid; 3alpha,7beta,12alpha-Trihydroxy-5beta-cholanic acid; 7beta-Hydroxyisocholic acid; 7-Epicholic acid [cytosol] → ADP [cytosol] + H+ [cytosol] + Pi [cytosol] + Ursocholic acid; 3alpha,7beta,12alpha-Trihydroxy-5beta-cholan-24-oic acid; 3alpha,7beta,12alpha-Trihydroxy-5beta-cholanic acid; 7beta-Hydroxyisocholic acid; 7-Epicholic acid [extracellular]. Ursocholic acid ABC bile acid transporter, encoded by ABCC2 or ABCB11 or ABCC3 or ABCC4. PMID 25210150, 26579438, 23506869.
- 2 Na+ [extracellular] + Ursocholic acid; 3alpha,7beta,12alpha-Trihydroxy-5beta-cholan-24-oic acid; 3alpha,7beta,12alpha-Trihydroxy-5beta-cholanic acid; 7beta-Hydroxyisocholic acid; 7-Epicholic acid [extracellular] → 2 Na+ [cytosol] + Ursocholic acid; 3alpha,7beta,12alpha-Trihydroxy-5beta-cholan-24-oic acid; 3alpha,7beta,12alpha-Trihydroxy-5beta-cholanic acid; 7beta-Hydroxyisocholic acid; 7-Epicholic acid [cytosol]. Ursocholic acid transport via sodium cotransport, encoded by SLC10A1 or SLC10A2. PMID 25210150, 26579438.
- ATP [cytosol] + H2O [cytosol] + Tauroursodeoxycholic acid 3-sulfate [cytosol] → ADP [cytosol] + H+ [cytosol] + Pi [cytosol] + Tauroursodeoxycholic acid 3-sulfate [extracellular]. Tauroursodeoxycholic acid 3-sulfate ABC bile acid transporter, encoded by ABCC2 or ABCC3 or ABCG2 or ABCC4. PMID 19131563, 25210150.
- ATP [cytosol] + H2O [cytosol] + Taurohyocholic acid; N-(3alpha,6alpha,7alpha-Trihydroxy-5beta-cholan-24-oyl)taurine [cytosol] → ADP [cytosol] + H+ [cytosol] + Pi [cytosol] + Taurohyocholic acid; N-(3alpha,6alpha,7alpha-Trihydroxy-5beta-cholan-24-oyl)taurine [extracellular]. taurohyocholic acid ABC bile acid transporter, encoded by ABCC2 or ABCB11 or ABCC3. PMID 25210150, 26579438.
- 2 Na+ [extracellular] + Taurohyocholic acid; N-(3alpha,6alpha,7alpha-Trihydroxy-5beta-cholan-24-oyl)taurine [extracellular] → 2 Na+ [cytosol] + Taurohyocholic acid; N-(3alpha,6alpha,7alpha-Trihydroxy-5beta-cholan-24-oyl)taurine [cytosol]. taurohyocholic acid transport via sodium cotransport, encoded by SLC10A1 or SLC10A2. PMID 25210150, 26579438.
- ATP [cytosol] + H2O [cytosol] + Taurodeoxycholic acid 3-sulfate [cytosol] → ADP [cytosol] + H+ [cytosol] + Pi [cytosol] + Taurodeoxycholic acid 3-sulfate [extracellular]. Taurodeoxycholic acid 3-sulfate ABC bile acid transporter, encoded by ABCC2 or ABCC3 or ABCG2 or ABCC4. PMID 19131563, 25210150.
- ATP [cytosol] + H2O [cytosol] + Taurochenodeoxycholic acid 3-sulfate [cytosol] → ADP [cytosol] + H+ [cytosol] + Pi [cytosol] + Taurochenodeoxycholic acid 3-sulfate [extracellular]. Taurochenodeoxycholic acid 3-sulfate ABC bile acid transporter, encoded by ABCC2 or ABCC3 or ABCG2 or ABCC4. PMID 19131563, 25210150.
- ATP [cytosol] + H2O [cytosol] + Taurocholic acid 3-sulfate [cytosol] → ADP [cytosol] + H+ [cytosol] + Pi [cytosol] + Taurocholic acid 3-sulfate [extracellular]. Taurocholic acid 3-sulfate ABC bile acid transporter, encoded by ABCC2 or ABCC3 or ABCG2 or ABCC4. PMID 19131563, 25210150.
- ATP [cytosol] + H2O [cytosol] + Lithocholic acid 3-sulfate [cytosol] → ADP [cytosol] + H+ [cytosol] + Pi [cytosol] + Lithocholic acid 3-sulfate [extracellular]. Lithocholic acid 3-sulfate ABC bile acid transporter, encoded by ABCC2 or ABCC3 or ABCG2 or ABCC4. PMID 19131563, 25210150.
- ATP [cytosol] + H2O [cytosol] + Isochenodeoxycholic acid; 3beta,7alpha,12alpha-Trihydroxy-5beta-cholanic acid [cytosol] → ADP [cytosol] + H+ [cytosol] + Pi [cytosol] + Isochenodeoxycholic acid; 3beta,7alpha,12alpha-Trihydroxy-5beta-cholanic acid [extracellular]. Isocholic acid ABC bile acid transporter, encoded by ABCC2 or ABCB11 or ABCC3 or ABCC4. PMID 25210150, 26579438, 23506869.
- 2 Na+ [extracellular] + Isochenodeoxycholic acid; 3beta,7alpha,12alpha-Trihydroxy-5beta-cholanic acid [extracellular] → 2 Na+ [cytosol] + Isochenodeoxycholic acid; 3beta,7alpha,12alpha-Trihydroxy-5beta-cholanic acid [cytosol]. Isocholic acid transport via sodium cotransport, encoded by SLC10A1 or SLC10A2. PMID 25210150, 26579438.
- ATP [cytosol] + H2O [cytosol] + Isochenodeoxycholic acid; 3beta,7alpha-Dihydroxy-5beta-cholanic acid [cytosol] → ADP [cytosol] + H+ [cytosol] + Pi [cytosol] + Isochenodeoxycholic acid; 3beta,7alpha-Dihydroxy-5beta-cholanic acid [extracellular]. Isochenodeoxycholic acid ABC bile acid transporter, encoded by ABCC2 or ABCB11 or ABCC3 or ABCC4. PMID 25210150, 26579438, 23506869.
- 2 Na+ [extracellular] + Isochenodeoxycholic acid; 3beta,7alpha-Dihydroxy-5beta-cholanic acid [extracellular] → 2 Na+ [cytosol] + Isochenodeoxycholic acid; 3beta,7alpha-Dihydroxy-5beta-cholanic acid [cytosol]. Isochenodeoxycholic acid transport via sodium cotransport, encoded by SLC10A1 or SLC10A2. PMID 25210150, 26579438.
- ATP [cytosol] + H2O [cytosol] + Hyocholic acid; gamma-Muricholate [cytosol] → ADP [cytosol] + H+ [cytosol] + Pi [cytosol] + Hyocholic acid; gamma-Muricholate [extracellular]. hyocholic acid ABC bile acid transporter, encoded by ABCC2 or ABCB11 or ABCC3. PMID 25210150, 26579438.
- 2 Na+ [extracellular] + Hyocholic acid; gamma-Muricholate [extracellular] → 2 Na+ [cytosol] + Hyocholic acid; gamma-Muricholate [cytosol]. hyocholic acid transport via sodium cotransport, encoded by SLC10A1 or SLC10A2. PMID 25210150, 26579438.
- Hyocholic acid; gamma-Muricholate [cytosol] ⇌ Hyocholic acid; gamma-Muricholate [endoplasmic reticulum]. Bile salt transport (hyocholic acid), no gene assigned. PMID 15975683.
- ATP [cytosol] + H2O [cytosol] + Glycoursodeoxycholic acid 3-sulfate [cytosol] → ADP [cytosol] + H+ [cytosol] + Pi [cytosol] + Glycoursodeoxycholic acid 3-sulfate [extracellular]. Glycoursodeoxycholic acid 3-sulfate ABC bile acid transporter, encoded by ABCC2 or ABCC3 or ABCG2 or ABCC4. PMID 19131563, 25210150.
- ATP [cytosol] + H2O [cytosol] + Glycodeoxycholic acid 3-sulfate [cytosol] → ADP [cytosol] + H+ [cytosol] + Pi [cytosol] + Glycodeoxycholic acid 3-sulfate [extracellular]. Glycodeoxycholic acid 3-sulfate ABC bile acid transporter, encoded by ABCC2 or ABCC3 or ABCG2 or ABCC4. PMID 19131563, 25210150.
- ATP [cytosol] + H2O [cytosol] + Glycochenodeoxycholic acid 3-sulfate [cytosol] → ADP [cytosol] + H+ [cytosol] + Pi [cytosol] + Glycochenodeoxycholic acid 3-sulfate [extracellular]. Glycochenodeoxycholic acid 3-sulfate ABC bile acid transporter, encoded by ABCC2 or ABCC3 or ABCG2 or ABCC4. PMID 19131563, 25210150.
- ATP [cytosol] + H2O [cytosol] + Glycocholic acid 3-sulfate [cytosol] → ADP [cytosol] + H+ [cytosol] + Pi [cytosol] + Glycocholic acid 3-sulfate [extracellular]. Glycocholic acid 3-sulfate ABC bile acid transporter, encoded by ABCC2 or ABCC3 or ABCG2 or ABCC4. PMID 19131563, 25210150.
- ATP [cytosol] + H2O [cytosol] + Deoxycholic acid 3-sulfate [cytosol] → ADP [cytosol] + H+ [cytosol] + Pi [cytosol] + Deoxycholic acid 3-sulfate [extracellular]. Deoxycholic acid 3-sulfate ABC bile acid transporter, encoded by ABCC2 or ABCC3 or ABCG2 or ABCC4. PMID 19131563, 25210150.
- ATP [cytosol] + H2O [cytosol] + Coprostanol [cytosol] → ADP [cytosol] + H+ [cytosol] + Pi [cytosol] + Coprostanol [extracellular]. Coprostanol ABC bile acid transporter, encoded by ABCC2 or ABCB11 or ABCC3 or ABCC4. PMID 25210150, 26579438, 23506869.
- 2 Na+ [extracellular] + Coprostanol [extracellular] → 2 Na+ [cytosol] + Coprostanol [cytosol]. Coprostanol transport via sodium cotransport, encoded by SLC10A1 or SLC10A2. PMID 25210150, 26579438.
- ATP [cytosol] + H2O [cytosol] + sulfochenodeoxycholate [cytosol] → ADP [cytosol] + H+ [cytosol] + Pi [cytosol] + sulfochenodeoxycholate [extracellular]. Transport of Bile Acid, Sulfochenodeoxycholate, Active Transport, encoded by ABCC2 or ABCC3 or ABCG2 or ABCC4. PMID 19498215.
- 2 Na+ [extracellular] + sulfochenodeoxycholate [extracellular] → 2 Na+ [cytosol] + sulfochenodeoxycholate [cytosol]. MAR05439, encoded by SLC10A1 or SLC10A2. PMID 11076396, 11819755, 17404808, 6384004.
- ATP [cytosol] + H2O [cytosol] + Cholic acid 3-sulfate [cytosol] → ADP [cytosol] + H+ [cytosol] + Pi [cytosol] + Cholic acid 3-sulfate [extracellular]. Cholic acid 3-sulfate ABC bile acid transporter, encoded by ABCC2 or ABCC3 or ABCG2 or ABCC4. PMID 19131563, 25210150.
- ATP [cytosol] + H2O [cytosol] + 7-Dehydrocholic acid; 7-Oxodeoxycholic acid; 7oxo-3alpha,12alpha-Dihydroxy-5beta-cholan-24-oic acid [cytosol] → ADP [cytosol] + H+ [cytosol] + Pi [cytosol] + 7-Dehydrocholic acid; 7-Oxodeoxycholic acid; 7oxo-3alpha,12alpha-Dihydroxy-5beta-cholan-24-oic acid [extracellular]. 7-Dehydrocholic acid ABC bile acid transporter, encoded by ABCC2 or ABCB11 or ABCC3 or ABCC4. PMID 25210150, 26579438, 23506869.
- 2 Na+ [extracellular] + 7-Dehydrocholic acid; 7-Oxodeoxycholic acid; 7oxo-3alpha,12alpha-Dihydroxy-5beta-cholan-24-oic acid [extracellular] → 2 Na+ [cytosol] + 7-Dehydrocholic acid; 7-Oxodeoxycholic acid; 7oxo-3alpha,12alpha-Dihydroxy-5beta-cholan-24-oic acid [cytosol]. 7-Dehydrocholic acid transport via sodium cotransport, encoded by SLC10A1 or SLC10A2. PMID 25210150, 26579438.
- ATP [cytosol] + H2O [cytosol] + 7-Dehydrochenodeoxycholic acid; 7oxo-3alpha-hydroxy-5beta-cholan-24-oic acid [cytosol] → ADP [cytosol] + H+ [cytosol] + Pi [cytosol] + 7-Dehydrochenodeoxycholic acid; 7oxo-3alpha-hydroxy-5beta-cholan-24-oic acid [extracellular]. 7-Dehydrochenodeoxycholic acid ABC bile acid transporter, encoded by ABCC2 or ABCB11 or ABCC3 or ABCC4. PMID 25210150, 26579438, 23506869.
- 2 Na+ [extracellular] + 7-Dehydrochenodeoxycholic acid; 7oxo-3alpha-hydroxy-5beta-cholan-24-oic acid [extracellular] → 2 Na+ [cytosol] + 7-Dehydrochenodeoxycholic acid; 7oxo-3alpha-hydroxy-5beta-cholan-24-oic acid [cytosol]. 7-Dehydrochenodeoxycholic acid transport via sodium cotransport, encoded by SLC10A1 or SLC10A2. PMID 25210150, 26579438.
- ATP [cytosol] + H2O [cytosol] + 3-dehydro-Lithocholate [cytosol] → ADP [cytosol] + H+ [cytosol] + Pi [cytosol] + 3-dehydro-Lithocholate [extracellular]. 3-dehydro-lithocholic acid ABC bile acid transporter, encoded by ABCC2 or ABCB11 or ABCC3. PMID 25210150, 26579438.